Ubiquinone and other terpenoid-quinone biosynthesis in Haemophilus influenzae (strain 86-028NP)
Subsystem of Path2Models BMID000000140815, a genome-scale metabolic model of Haemophilus influenzae (strain 86-028NP). It holds 10 reactions and 18 genes.
The model assigns no subsystems; reactions are grouped by the KEGG pathway of their KEGG reaction, so a group may be only a fragment of its pathway. Arrows are two-way because the pipeline did not curate directions.

- H2O + 1,4-dihydroxy-2-naphthoyl-CoA(4-) ⇌ H(+) + 4-(2'-carboxyphenyl)-4-oxobutyryl-CoA in the intracellular. 4-(2-carboxyphenyl)-4-oxobutanoyl-CoA dehydratase (cyclizing) (EC 4.1.3.36), encoded by NTHI1141 or MetaCyc_GJ89_1084_MONOMER. KEGG R07263.
- diphosphate(3-) + AMP + 4-(2'-carboxyphenyl)-4-oxobutyryl-CoA ⇌ CoA + 2-succinatobenzoate + ATP in the intracellular. O-Succinylbenzoate:CoA ligase (AMP-forming) (EC 6.2.1.26), encoded by NTHI0290 or MetaCyc_GJ89_271_MONOMER. KEGG R04030.
- 2-succinatobenzoate + H2O ⇌ (1R,6R)-2-(3-carboxylatopropanoyl)-6-hydroxycyclohexa-2,4-diene-1-carboxylate in the intracellular. (1R,6R)-6-hydroxy-2-succinylcyclohexa-2,4-diene-1-carboxylate hydrolyase (2-succinylbenzoate-forming) (EC 4.2.1.113), encoded by NTHI1142 or MetaCyc_GJ89_1085_MONOMER. KEGG R04031.
- (1R,6R)-2-(3-carboxylatopropanoyl)-6-hydroxycyclohexa-2,4-diene-1-carboxylate + pyruvate ⇌ 2-succinyl-5-enolpyruvyl-6-hydroxy-3-cyclohexene-1-carboxylate in the intracellular. 2-succinyl-6-hydroxy-2,4-cyclohexadiene-1-carboxylate synthase (EC 4.2.99.20), encoded by NTHI0391 or MetaCyc_GJ89_370_MONOMER. KEGG R08166.
- H(+) + 2-oxoglutarate + isochorismate(2-) ⇌ CO(2) + 2-succinyl-5-enolpyruvyl-6-hydroxy-3-cyclohexene-1-carboxylate in the intracellular. 2-succinyl-5-enolpyruvyl-6-hydroxy-3-cyclohexene-1-carboxylate synthase (EC 2.2.1.9), encoded by NTHI0392 or MetaCyc_GJ89_371_MONOMER. KEGG R08165.
- 1,4-dihydroxy-2-naphthoate + all-trans-Octaprenyl diphosphate ⇌ diphosphate(3-) + CO(2) + 2-Demethylmenaquinone in the intracellular. all-trans-polyprenyl diphosphate:1,4-dihydroxy-2-naphthoate polyprenyltransferase (EC 2.5.1.74), encoded by NTHI0637. KEGG R05617.
- 1,4-dihydroxy-2-naphthoate + Phytyl diphosphate ⇌ diphosphate(3-) + CO(2) + demethylphylloquinone in the intracellular. R06858 (EC 2.5.1.-), encoded by NTHI0637. KEGG R06858.
- chorismate(2-) ⇌ isochorismate(2-) in the intracellular. chorismate hydroxymutase (EC 5.4.4.2, 5.4.99.6), encoded by NTHI0393 or MetaCyc_GJ89_372_MONOMER. KEGG R01717.
- 2-oxoglutarate + L-tyrosine zwitterion ⇌ 3-(4-hydroxyphenyl)pyruvate + L-glutamate in the intracellular. L-tyrosine:2-oxoglutarate aminotransferase (EC 2.6.1.1, 2.6.1.5, 2.6.1.57, 2.6.1.9), encoded by NTHI1423 or NTHI0601 or NTHI1334 or MetaCyc_GJ89_1328_MONOMER. KEGG R00734.
- H2O + 1,4-dihydroxy-2-naphthoyl-CoA(4-) ⇌ H(+) + CoA + 1,4-dihydroxy-2-naphthoate in the intracellular. 1,4-dihydroxy-2-naphthoyl-CoA hydrolase (EC 3.1.2.28), encoded by MetaCyc_GJ89_477_MONOMER. KEGG R07262.